Cysteine and methionine metabolism in Halanaerobium praevalens DSM 2228
Subsystem of KBase model GCF_000165465.1, a genome-scale metabolic model of Halanaerobium praevalens DSM 2228. It holds 5 reactions and 6 genes.
The model file names no subsystems; reactions are grouped by the subsystem or pathway that their identifiers have in BiGG, VMH, KEGG or MetaCyc, so a group may be only a fragment of its pathway.

1. acetyl-CoA:L-serine O-acetyltransferase, EC 2.3.1.30
   Acetyl-CoA + L-Serine → CoA + O-Acetyl-L-serine  (cytosol)
   Genes: HPRAE_RS10660

2. O3-acetyl-L-serine:hydrogen-sulfide 2-amino-2-carboxyethyltransferase, EC 2.5.1.47, 2.5.1.65
   H2S + O-Acetyl-L-serine → Acetate + L-Cysteine  (cytosol)
   Genes: HPRAE_RS10655

3. S-Adenosyl-L-homocysteine hydrolase, EC 3.3.1.1
   H2O + S-Adenosyl-homocysteine ⇌ Homocysteine + Adenosine  (cytosol)
   Genes: HPRAE_RS01540 and HPRAE_RS05890

4. 5-Methyltetrahydrofolate:L-homocysteine S-methyltransferase, EC 2.1.1.13
   Homocysteine + 5-Methyltetrahydrofolate ⇌ L-Methionine + Tetrahydrofolate  (cytosol)
   Genes: HPRAE_RS06890

5. ATP:L-methionine S-adenosyltransferase, EC 2.5.1.6
   H2O + ATP + L-Methionine → Phosphate + PPi + S-Adenosyl-L-methionine + H+  (cytosol)
   Genes: HPRAE_RS03820